# Biosynthesis of secondary metabolites - Carnobacterium sp. PL17GRE32 (part 1 of 2)
KEGG pathway carn01110
Organism: Carnobacterium sp. PL17GRE32 (Prokaryotes > Bacteria > Bacilli > Carnobacterium)
The steps and any description are KEGG's general ones. This genome's genes are matched to them by orthology.
Class: Pathway map

Tryptophan biosynthesis, chorismate => tryptophan (module M00023, complete in this genome)
(1) Chorismate <=> Anthranilate. Chorismate + Ammonia <=> Anthranilate + Pyruvate + H2O (R00985, EC 4.1.3.27). Catalysed by anthranilate synthase component I: FPV25_07025; anthranilate synthase component II: FPV25_07020. Alternatively: Chorismate + L-Glutamine <=> Anthranilate + Pyruvate + L-Glutamate (R00986, EC 4.1.3.27). Catalysed by anthranilate synthase component I: FPV25_07025; anthranilate synthase component II: FPV25_07020.
(2) Anthranilate <=> N-(5-Phospho-D-ribosyl)anthranilate. N-(5-Phospho-D-ribosyl)anthranilate + Diphosphate <=> Anthranilate + 5-Phospho-alpha-D-ribose 1-diphosphate (R01073, EC 2.4.2.18). Catalysed by anthranilate phosphoribosyltransferase: trpD (FPV25_07015).
(3) N-(5-Phospho-D-ribosyl)anthranilate <=> 1-(2-Carboxyphenylamino)-1-deoxy-D-ribulose 5-phosphate (R03509, EC 5.3.1.24). Catalysed by phosphoribosylanthranilate isomerase: FPV25_07005.
(4) 1-(2-Carboxyphenylamino)-1-deoxy-D-ribulose 5-phosphate <=> Indoleglycerol phosphate. 1-(2-Carboxyphenylamino)-1-deoxy-D-ribulose 5-phosphate <=> Indoleglycerol phosphate + CO2 + H2O (R03508, EC 4.1.1.48). Catalysed by indole-3-glycerol phosphate synthase: trpC (FPV25_07010).
(5) Indoleglycerol phosphate <=> L-Tryptophan. L-Serine + Indoleglycerol phosphate <=> L-Tryptophan + D-Glyceraldehyde 3-phosphate + H2O (R02722, EC 4.2.1.20). Catalysed by tryptophan synthase alpha chain: FPV25_06995; tryptophan synthase beta chain: trpB (FPV25_07000).

Threonine biosynthesis, aspartate => homoserine => threonine (module M00018, complete in this genome)
(1) L-Aspartate <=> 4-Phospho-L-aspartate. ATP + L-Aspartate <=> ADP + 4-Phospho-L-aspartate (R00480, EC 2.7.2.4). Catalysed by aspartate kinase: FPV25_00485.
(2) 4-Phospho-L-aspartate <=> L-Aspartate 4-semialdehyde. L-Aspartate 4-semialdehyde + Orthophosphate + NADP+ <=> 4-Phospho-L-aspartate + NADPH + H+ (R02291, EC 1.2.1.11). Catalysed by aspartate-semialdehyde dehydrogenase: FPV25_02365.
(3) L-Aspartate 4-semialdehyde <=> L-Homoserine. L-Homoserine + NAD+ <=> L-Aspartate 4-semialdehyde + NADH + H+ (R01773, EC 1.1.1.3). Catalysed by homoserine dehydrogenase: FPV25_04630. Alternatively: L-Homoserine + NADP+ <=> L-Aspartate 4-semialdehyde + NADPH + H+ (R01775, EC 1.1.1.3). Catalysed by homoserine dehydrogenase: FPV25_04630.
(4) L-Homoserine <=> O-Phospho-L-homoserine. ATP + L-Homoserine <=> ADP + O-Phospho-L-homoserine (R01771, EC 2.7.1.39). Catalysed by homoserine kinase: FPV25_04625.
(5) O-Phospho-L-homoserine <=> L-Threonine. O-Phospho-L-homoserine + H2O <=> L-Threonine + Orthophosphate (R01466, EC 4.2.3.1). Catalysed by threonine synthase: FPV25_02165.

C10-C20 isoprenoid biosynthesis, bacteria (module M00364, complete in this genome)
(1) Dimethylallyl diphosphate + Isopentenyl diphosphate <=> Geranyl diphosphate. Dimethylallyl diphosphate + Isopentenyl diphosphate <=> Diphosphate + Geranyl diphosphate (R01658, EC 2.5.1.1). Catalysed by geranylgeranyl diphosphate synthase, type II: FPV25_00315.
(2) Geranyl diphosphate + Isopentenyl diphosphate <=> trans,trans-Farnesyl diphosphate. Geranyl diphosphate + Isopentenyl diphosphate <=> Diphosphate + trans,trans-Farnesyl diphosphate (R02003, EC 2.5.1.10). Catalysed by geranylgeranyl diphosphate synthase, type II: FPV25_00315.
(3) trans,trans-Farnesyl diphosphate + Isopentenyl diphosphate <=> Geranylgeranyl diphosphate. trans,trans-Farnesyl diphosphate + Isopentenyl diphosphate <=> Diphosphate + Geranylgeranyl diphosphate (R02061, EC 2.5.1.29). Catalysed by geranylgeranyl diphosphate synthase, type II: FPV25_00315.

Cysteine biosynthesis, serine => cysteine (module M00021, complete in this genome)
(1) L-Serine <=> O-Acetyl-L-serine. L-Serine + Acetyl-CoA <=> O-Acetyl-L-serine + CoA (R00586, EC 2.3.1.30). Catalysed by serine O-acetyltransferase: FPV25_02540, FPV25_03300.
(2) O-Acetyl-L-serine + Hydrogen sulfide <=> L-Cysteine. O-Acetyl-L-serine + Hydrogen sulfide <=> L-Cysteine + Acetate (R00897, EC 2.5.1.47). Catalysed by cysteine synthase: cysK (FPV25_03305), FPV25_05695.

Histidine biosynthesis, PRPP => histidine (module M00026, partly present)
(1) 5-Phospho-alpha-D-ribose 1-diphosphate <=> 1-(5-Phospho-D-ribosyl)-ATP. 1-(5-Phospho-D-ribosyl)-ATP + Diphosphate <=> ATP + 5-Phospho-alpha-D-ribose 1-diphosphate (R01071, EC 2.4.2.17). Catalysed by ATP phosphoribosyltransferase: FPV25_07655.
(2) 1-(5-Phospho-D-ribosyl)-ATP <=> Phosphoribosyl-AMP. 1-(5-Phospho-D-ribosyl)-ATP + H2O <=> Phosphoribosyl-AMP + Diphosphate (R04035, EC 3.6.1.31). Catalysed by phosphoribosyl-AMP cyclohydrolase / phosphoribosyl-ATP pyrophosphohydrolase: FPV25_07685.
(3) Phosphoribosyl-AMP <=> 5-(5-Phospho-D-ribosylaminoformimino)-1-(5-phosphoribosyl)-imidazole-4-carboxamide. Phosphoribosyl-AMP + H2O <=> 5-(5-Phospho-D-ribosylaminoformimino)-1-(5-phosphoribosyl)-imidazole-4-carboxamide (R04037, EC 3.5.4.19). Catalysed by phosphoribosyl-AMP cyclohydrolase / phosphoribosyl-ATP pyrophosphohydrolase: FPV25_07685.
(4) 5-(5-Phospho-D-ribosylaminoformimino)-1-(5-phosphoribosyl)-imidazole-4-carboxamide <=> N-(5'-Phospho-D-1'-ribulosylformimino)-5-amino-1-(5''-phospho-D-ribosyl)-4-imidazolecarboxamide (R04640, EC 5.3.1.16). Catalysed by phosphoribosylformimino-5-aminoimidazole carboxamide ribotide isomerase: FPV25_07675.
(5) N-(5'-Phospho-D-1'-ribulosylformimino)-5-amino-1-(5''-phospho-D-ribosyl)-4-imidazolecarboxamide <=> D-erythro-1-(Imidazol-4-yl)glycerol 3-phosphate. N-(5'-Phospho-D-1'-ribulosylformimino)-5-amino-1-(5''-phospho-D-ribosyl)-4-imidazolecarboxamide + L-Glutamine <=> D-erythro-1-(Imidazol-4-yl)glycerol 3-phosphate + 1-(5'-Phosphoribosyl)-5-amino-4-imidazolecarboxamide + L-Glutamate (R04558, EC 4.3.2.10). Catalysed by imidazole glycerol-phosphate synthase subunit HisF: hisF (FPV25_07680).
(6) D-erythro-1-(Imidazol-4-yl)glycerol 3-phosphate <=> 3-(Imidazol-4-yl)-2-oxopropyl phosphate. D-erythro-1-(Imidazol-4-yl)glycerol 3-phosphate <=> 3-(Imidazol-4-yl)-2-oxopropyl phosphate + H2O (R03457, EC 4.2.1.19). Catalysed by imidazoleglycerol-phosphate dehydratase: hisB (FPV25_07670).
(7) 3-(Imidazol-4-yl)-2-oxopropyl phosphate <=> L-Histidinol phosphate. L-Histidinol phosphate + 2-Oxoglutarate <=> 3-(Imidazol-4-yl)-2-oxopropyl phosphate + L-Glutamate (R03243, EC 2.6.1.9). Catalysed by histidinol-phosphate aminotransferase: FPV25_07665.
(8) L-Histidinol phosphate <=> L-Histidinol. Reaction R03013. No gene is listed for this step.
(9) L-Histidinol <=> L-Histidinal. L-Histidinol + NAD+ <=> L-Histidinal + NADH + H+ (R03012, EC 1.1.1.23). Catalysed by histidinol dehydrogenase: hisD (FPV25_07660).
(10) L-Histidinal <=> L-Histidine. L-Histidinal + H2O + NAD+ <=> L-Histidine + NADH + H+ (R01163, EC 1.1.1.23). Catalysed by histidinol dehydrogenase: hisD.

Valine/isoleucine biosynthesis, pyruvate => valine / 2-oxobutanoate => isoleucine (module M00019, partly present)
(1) Pyruvate <=> (S)-2-Acetolactate. (S)-2-Acetolactate + CO2 <=> 2 Pyruvate (R00226, EC 2.2.1.6). Catalysed by acetolactate synthase I/II/III large subunit: ilvB (FPV25_03970); acetolactate synthase I/III small subunit: FPV25_03975.
(2) (S)-2-Acetolactate <=> 3-Hydroxy-3-methyl-2-oxobutanoic acid (R05071, EC 1.1.1.86). Catalysed by ketol-acid reductoisomerase: ilvC (FPV25_03980).
(3) 3-Hydroxy-3-methyl-2-oxobutanoic acid <=> (R)-2,3-Dihydroxy-3-methylbutanoate. (R)-2,3-Dihydroxy-3-methylbutanoate + NADP+ <=> 3-Hydroxy-3-methyl-2-oxobutanoic acid + NADPH + H+ (R04440, EC 1.1.1.86). Catalysed by ketol-acid reductoisomerase: ilvC.
- Alternative to steps 2-3: (S)-2-Acetolactate => (R)-2,3-Dihydroxy-3-methylbutanoate. (R)-2,3-Dihydroxy-3-methylbutanoate + NADP+ <=> (S)-2-Acetolactate + NADPH + H+ (R04439, EC 1.1.1.86). Catalysed by ketol-acid reductoisomerase: ilvC.
(4) (R)-2,3-Dihydroxy-3-methylbutanoate <=> 3-Methyl-2-oxobutanoic acid. Reaction R04441. No gene is listed for this step.
(5) 3-Methyl-2-oxobutanoic acid <=> L-Valine. L-Valine + 2-Oxoglutarate <=> 3-Methyl-2-oxobutanoic acid + L-Glutamate (R01214, EC 2.6.1.42). Catalysed by branched-chain amino acid aminotransferase: FPV25_00175, FPV25_06675, FPV25_06830.
(6) New starting compound: 2-Oxobutanoate <=> (S)-2-Aceto-2-hydroxybutanoate. Pyruvate + 2-Oxobutanoate <=> (S)-2-Aceto-2-hydroxybutanoate + CO2 (R08648, EC 2.2.1.6). Catalysed by acetolactate synthase I/II/III large subunit: ilvB; acetolactate synthase I/III small subunit: FPV25_03975.
(7) (S)-2-Aceto-2-hydroxybutanoate <=> (R)-3-Hydroxy-3-methyl-2-oxopentanoate (R05069, EC 1.1.1.86). Catalysed by ketol-acid reductoisomerase: ilvC.
(8) (R)-3-Hydroxy-3-methyl-2-oxopentanoate <=> (R)-2,3-Dihydroxy-3-methylpentanoate. (R)-2,3-Dihydroxy-3-methylpentanoate + NADP+ <=> (R)-3-Hydroxy-3-methyl-2-oxopentanoate + NADPH + H+ (R05068, EC 1.1.1.86). Catalysed by ketol-acid reductoisomerase: ilvC.
(9) (R)-2,3-Dihydroxy-3-methylpentanoate <=> (S)-3-Methyl-2-oxopentanoic acid. Reaction R05070. No gene is listed for this step.
(10) (S)-3-Methyl-2-oxopentanoic acid <=> L-Isoleucine. L-Isoleucine + 2-Oxoglutarate <=> (S)-3-Methyl-2-oxopentanoic acid + L-Glutamate (R02199, EC 2.6.1.42). Catalysed by branched-chain amino acid aminotransferase: FPV25_00175, FPV25_06675, FPV25_06830.

Riboflavin biosynthesis, plants and bacteria, GTP => riboflavin/FMN/FAD (module M00125, partly present)
(1) GTP <=> 2,5-Diamino-6-(5-phospho-D-ribosylamino)pyrimidin-4(3H)-one. GTP + 4 H2O <=> Formate + 2,5-Diamino-6-(5-phospho-D-ribosylamino)pyrimidin-4(3H)-one + 2 Orthophosphate (R00425, EC 3.5.4.25). Catalysed by 3,4-dihydroxy 2-butanone 4-phosphate synthase / GTP cyclohydrolase II: FPV25_06075.
(2) 2,5-Diamino-6-(5-phospho-D-ribosylamino)pyrimidin-4(3H)-one <=> 5-Amino-6-(5'-phosphoribosylamino)uracil. 2,5-Diamino-6-(5-phospho-D-ribosylamino)pyrimidin-4(3H)-one + H2O <=> 5-Amino-6-(5'-phosphoribosylamino)uracil + Ammonia (R03459, EC 3.5.4.26). Catalysed by diaminohydroxyphosphoribosylaminopyrimidine deaminase / 5-amino-6-(5-phosphoribosylamino)uracil reductase: ribD (FPV25_06065).
(3) 5-Amino-6-(5'-phosphoribosylamino)uracil <=> 5-Amino-6-(5'-phospho-D-ribitylamino)uracil. 5-Amino-6-(5'-phospho-D-ribitylamino)uracil + NADP+ <=> 5-Amino-6-(5'-phosphoribosylamino)uracil + NADPH + H+ (R03458, EC 1.1.1.193). Catalysed by diaminohydroxyphosphoribosylaminopyrimidine deaminase / 5-amino-6-(5-phosphoribosylamino)uracil reductase: ribD.
(4) 5-Amino-6-(5'-phospho-D-ribitylamino)uracil <=> 5-Amino-6-(1-D-ribitylamino)uracil. Reaction R07280. No gene is listed for this step.
(5) New starting compound: D-Ribulose 5-phosphate <=> L-3,4-Dihydroxybutan-2-one 4-phosphate. D-Ribulose 5-phosphate <=> L-3,4-Dihydroxybutan-2-one 4-phosphate + Formate (R07281, EC 4.1.99.12). Catalysed by 3,4-dihydroxy 2-butanone 4-phosphate synthase / GTP cyclohydrolase II: FPV25_06075.
(6) 5-Amino-6-(1-D-ribitylamino)uracil + L-3,4-Dihydroxybutan-2-one 4-phosphate <=> 6,7-Dimethyl-8-(D-ribityl)lumazine. 5-Amino-6-(1-D-ribitylamino)uracil + L-3,4-Dihydroxybutan-2-one 4-phosphate <=> 6,7-Dimethyl-8-(D-ribityl)lumazine + 2 H2O + Orthophosphate (R04457, EC 2.5.1.78). Catalysed by 6,7-dimethyl-8-ribityllumazine synthase: FPV25_06080.
(7) 6,7-Dimethyl-8-(D-ribityl)lumazine <=> Riboflavin. 2 6,7-Dimethyl-8-(D-ribityl)lumazine <=> Riboflavin + 5-Amino-6-(1-D-ribitylamino)uracil (R00066, EC 2.5.1.9). Catalysed by riboflavin synthase: FPV25_06070.
(8) Riboflavin <=> FMN. ATP + Riboflavin <=> ADP + FMN (R00549, EC 2.7.1.26). Catalysed by riboflavin kinase / FMN adenylyltransferase: ribF (FPV25_00605).
(9) FMN <=> FAD. ATP + FMN <=> Diphosphate + FAD (R00161, EC 2.7.7.2). Catalysed by riboflavin kinase / FMN adenylyltransferase: ribF.

Lysine biosynthesis, DAP aminotransferase pathway, aspartate => lysine (module M00527, partly present)
(1) L-Aspartate <=> 4-Phospho-L-aspartate. Reaction R00480 (FPV25_00485), as in step 1 of module M00018.
(2) 4-Phospho-L-aspartate <=> L-Aspartate 4-semialdehyde. Reaction R02291 (FPV25_02365), as in step 2 of module M00018.
(3) L-Aspartate 4-semialdehyde <=> (2S,4S)-4-Hydroxy-2,3,4,5-tetrahydrodipicolinate. L-Aspartate 4-semialdehyde + Pyruvate <=> (2S,4S)-4-Hydroxy-2,3,4,5-tetrahydrodipicolinate + H2O (R10147, EC 4.3.3.7). Catalysed by 4-hydroxy-tetrahydrodipicolinate synthase: FPV25_02065.
(4) (2S,4S)-4-Hydroxy-2,3,4,5-tetrahydrodipicolinate <=> 2,3,4,5-Tetrahydrodipicolinate. 2,3,4,5-Tetrahydrodipicolinate + NAD+ + H2O <=> (2S,4S)-4-Hydroxy-2,3,4,5-tetrahydrodipicolinate + NADH + H+ (R04198, EC 1.17.1.8). Catalysed by 4-hydroxy-tetrahydrodipicolinate reductase: FPV25_06375. Alternatively: 2,3,4,5-Tetrahydrodipicolinate + NADP+ + H2O <=> (2S,4S)-4-Hydroxy-2,3,4,5-tetrahydrodipicolinate + NADPH + H+ (R04199, EC 1.17.1.8). Catalysed by 4-hydroxy-tetrahydrodipicolinate reductase: FPV25_06375.
(5) 2,3,4,5-Tetrahydrodipicolinate <=> LL-2,6-Diaminoheptanedioate. LL-2,6-Diaminoheptanedioate + 2-Oxoglutarate <=> 2,3,4,5-Tetrahydrodipicolinate + L-Glutamate + H2O (R07613, EC 2.6.1.83). Catalysed by LL-diaminopimelate aminotransferase: FPV25_06620.
(6) LL-2,6-Diaminoheptanedioate <=> meso-2,6-Diaminoheptanedioate. Reaction R02735. No gene is listed for this step.
(7) meso-2,6-Diaminoheptanedioate <=> L-Lysine. meso-2,6-Diaminoheptanedioate <=> L-Lysine + CO2 (R00451, EC 4.1.1.20). Catalysed by diaminopimelate decarboxylase: FPV25_01990.

Shikimate pathway, phosphoenolpyruvate + erythrose-4P => chorismate (module M00022, partly present)
(1) Phosphoenolpyruvate + D-Erythrose 4-phosphate <=> 2-Dehydro-3-deoxy-D-arabino-heptonate 7-phosphate. Phosphoenolpyruvate + D-Erythrose 4-phosphate + H2O <=> 2-Dehydro-3-deoxy-D-arabino-heptonate 7-phosphate + Orthophosphate (R01826, EC 2.5.1.54). Catalysed by 3-deoxy-7-phosphoheptulonate synthase: FPV25_08490; 3-deoxy-7-phosphoheptulonate synthase: aroF (FPV25_09115).
(2) 2-Dehydro-3-deoxy-D-arabino-heptonate 7-phosphate <=> 3-Dehydroquinate. 2-Dehydro-3-deoxy-D-arabino-heptonate 7-phosphate <=> 3-Dehydroquinate + Orthophosphate (R03083, EC 4.2.3.4). Catalysed by 3-dehydroquinate synthase: aroB (FPV25_09110).
(3) 3-Dehydroquinate <=> 3-Dehydroshikimate. 3-Dehydroquinate <=> 3-Dehydroshikimate + H2O (R03084, EC 4.2.1.10). Catalysed by 3-dehydroquinate dehydratase I: aroD (FPV25_05950).
(4) 3-Dehydroshikimate <=> Shikimate. Reaction R02413. No gene is listed for this step.
(5) Shikimate <=> Shikimate 3-phosphate. ATP + Shikimate <=> ADP + Shikimate 3-phosphate (R02412, EC 2.7.1.71). Catalysed by shikimate kinase: FPV25_06265.
(6) Shikimate 3-phosphate <=> 5-O-(1-Carboxyvinyl)-3-phosphoshikimate. Phosphoenolpyruvate + Shikimate 3-phosphate <=> Orthophosphate + 5-O-(1-Carboxyvinyl)-3-phosphoshikimate (R03460, EC 2.5.1.19). Catalysed by 3-phosphoshikimate 1-carboxyvinyltransferase: aroA (FPV25_06260).
(7) 5-O-(1-Carboxyvinyl)-3-phosphoshikimate <=> Chorismate. 5-O-(1-Carboxyvinyl)-3-phosphoshikimate <=> Chorismate + Orthophosphate (R01714, EC 4.2.3.5). Catalysed by chorismate synthase: aroC (FPV25_06255).

C5 isoprenoid biosynthesis, mevalonate pathway (module M00095, partly present)
(1) Acetyl-CoA <=> Acetoacetyl-CoA. 2 Acetyl-CoA <=> CoA + Acetoacetyl-CoA (R00238, EC 2.3.1.16, 2.3.1.9). Catalysed by acetyl-CoA C-acetyltransferase: FPV25_00760, FPV25_04360; acetyl-CoA acyltransferase: FPV25_02850.
(2) Acetoacetyl-CoA + Acetyl-CoA <=> (S)-3-Hydroxy-3-methylglutaryl-CoA. (S)-3-Hydroxy-3-methylglutaryl-CoA + CoA <=> Acetyl-CoA + H2O + Acetoacetyl-CoA (R01978, EC 2.3.3.10). Catalysed by hydroxymethylglutaryl-CoA synthase: FPV25_02140.
(3) (S)-3-Hydroxy-3-methylglutaryl-CoA <=> (R)-Mevalonate. Reaction R02082. No gene is listed for this step.
(4) (R)-Mevalonate <=> (R)-5-Phosphomevalonate. ATP + (R)-Mevalonate <=> ADP + (R)-5-Phosphomevalonate (R02245, EC 2.7.1.36). Catalysed by mevalonate kinase: mvk (FPV25_08955).
(5) (R)-5-Phosphomevalonate <=> (R)-5-Diphosphomevalonate. ATP + (R)-5-Phosphomevalonate <=> ADP + (R)-5-Diphosphomevalonate (R03245, EC 2.7.4.2). Catalysed by phosphomevalonate kinase: FPV25_08945.
(6) (R)-5-Diphosphomevalonate <=> Isopentenyl diphosphate. ATP + (R)-5-Diphosphomevalonate <=> ADP + Orthophosphate + Isopentenyl diphosphate + CO2 (R01121, EC 4.1.1.33). Catalysed by diphosphomevalonate decarboxylase: mvaD (FPV25_08950).
(7) Isopentenyl diphosphate <=> Dimethylallyl diphosphate (R01123, EC 5.3.3.2). Catalysed by isopentenyl-diphosphate Delta-isomerase: FPV25_08940.

Ornithine-ammonia cycle (module M00978, partly present)
(1) Ammonia <=> L-Glutamine. ATP + L-Glutamate + Ammonia <=> ADP + Orthophosphate + L-Glutamine (R00253, EC 6.3.1.2). Catalysed by glutamine synthetase: glnA (FPV25_05310).
(2) L-Glutamine <=> Carbamoyl phosphate. 2 ATP + L-Glutamine + HCO3- + H2O <=> 2 ADP + Orthophosphate + L-Glutamate + Carbamoyl phosphate (R00575, EC 6.3.5.5). Catalysed by carbamoyl-phosphate synthase large subunit: carB (FPV25_01670), carB (FPV25_05745); carbamoyl-phosphate synthase small subunit: carA (FPV25_05740).
(3) Carbamoyl phosphate <=> L-Citrulline. Carbamoyl phosphate + L-Ornithine <=> Orthophosphate + L-Citrulline (R01398, EC 2.1.3.3). Catalysed by ornithine carbamoyltransferase: argF (FPV25_01680).
(4) L-Citrulline <=> N-(L-Arginino)succinate. ATP + L-Citrulline + L-Aspartate <=> AMP + Diphosphate + N-(L-Arginino)succinate (R01954, EC 6.3.4.5). Catalysed by argininosuccinate synthase: FPV25_04415.
(5) N-(L-Arginino)succinate <=> L-Arginine. N-(L-Arginino)succinate <=> Fumarate + L-Arginine (R01086, EC 4.3.2.1). Catalysed by argininosuccinate lyase: argH (FPV25_04405).
(6) L-Arginine <=> CO2 + Ammonia. Reaction R13308. No gene is listed for this step.

Phenylalanine biosynthesis, chorismate => phenylpyruvate => phenylalanine (module M00024, partly present)
(1) Chorismate <=> Prephenate (R01715, EC 5.4.99.5). Catalysed by chorismate mutase: FPV25_00835.
(2) Prephenate <=> Phenylpyruvate. Prephenate <=> Phenylpyruvate + H2O + CO2 (R01373, EC 4.2.1.51). Catalysed by prephenate dehydratase: FPV25_04250.
(3) Phenylpyruvate <=> L-Phenylalanine. L-Phenylalanine + 2-Oxoglutarate <=> Phenylpyruvate + L-Glutamate (R00694, EC 2.6.1.9). Catalysed by histidinol-phosphate aminotransferase: FPV25_07665.

Trehalose biosynthesis, D-glucose-1P => trehalose (module M00565, partly present)
(1) D-Glucose 1-phosphate <=> ADP-glucose. ATP + D-Glucose 1-phosphate <=> Diphosphate + ADP-glucose (R00948, EC 2.7.7.27). Catalysed by glucose-1-phosphate adenylyltransferase: FPV25_00470, glgD (FPV25_00475).
(2) ADP-glucose <=> Amylose. ADP-glucose + Amylose <=> ADP + Amylose (R02421, EC 2.4.1.21). Catalysed by starch synthase: glgA (FPV25_00480).
(3) Amylose <=> Starch (R02110, EC 2.4.1.18). Catalysed by 1,4-alpha-glucan branching enzyme: glgB (FPV25_00465).
(4) Starch <=> Maltodextrin. Reaction R11261. No gene is listed for this step.
(5) Maltodextrin <=> 1-alpha-D-[(1->4)-alpha-D-Glucosyl](n-1)-alpha-D-glucopyranoside. Reaction R01824. No gene is listed for this step.
(6) 1-alpha-D-[(1->4)-alpha-D-Glucosyl](n-1)-alpha-D-glucopyranoside <=> alpha,alpha-Trehalose. Reaction R11256. No gene is listed for this step.

Further reactions
- 3-Oxo-OPC8-CoA <=> OPC6-CoA. OPC6-CoA + Acetyl-CoA <=> CoA + 3-Oxo-OPC8-CoA (R07891, EC 2.3.1.16). Catalysed by acetyl-CoA acyltransferase: FPV25_02850.
- 3-Oxo-OPC6-CoA <=> OPC4-CoA. OPC4-CoA + Acetyl-CoA <=> CoA + 3-Oxo-OPC6-CoA (R07895, EC 2.3.1.16). Catalysed by acetyl-CoA acyltransferase: FPV25_02850.
- 3-Oxo-OPC4-CoA <=> (+)-7-Isojasmonic acid CoA. (+)-7-Isojasmonic acid CoA + Acetyl-CoA <=> CoA + 3-Oxo-OPC4-CoA (R07899, EC 2.3.1.16). Catalysed by acetyl-CoA acyltransferase: FPV25_02850.
- (S)-3-Hydroxy-3-methylglutaryl-CoA <=> (R)-Mevalonate. (R)-Mevalonate + CoA + 2 NAD+ <=> (S)-3-Hydroxy-3-methylglutaryl-CoA + 2 NADH + 2 H+ (R02081, EC 1.1.1.88). Catalysed by hydroxymethylglutaryl-CoA reductase: FPV25_02145.
- Hydrogen peroxide <=> Oxygen. 2 Hydrogen peroxide <=> Oxygen + 2 H2O (R00009, EC 1.11.1.6). Catalysed by catalase: FPV25_06940.
- Glycine <=> L-Serine. 5,10-Methylenetetrahydrofolate + Glycine + H2O <=> Tetrahydrofolate + L-Serine (R00945, EC 2.1.2.1). Catalysed by glycine hydroxymethyltransferase: FPV25_00580.
- Glycine <=> Ammonia. Glycine + Tetrahydrofolate + NAD+ <=> 5,10-Methylenetetrahydrofolate + Ammonia + CO2 + NADH + H+ (R01221, EC 1.4.1.27). Catalysed by dihydrolipoyl dehydrogenase: lpdA (FPV25_02195); glycine cleavage system H protein: FPV25_00360.
- D-Fructose 6-phosphate <=> D-Mannose 6-phosphate. D-Mannose 6-phosphate <=> D-Fructose 6-phosphate (R00772, EC 5.3.1.8). Catalysed by mannose-6-phosphate isomerase: manA (FPV25_06590).
- 4-(Cytidine 5'-diphospho)-2-C-methyl-D-erythritol <=> 2-Phospho-4-(cytidine 5'-diphospho)-2-C-methyl-D-erythritol. 4-(Cytidine 5'-diphospho)-2-C-methyl-D-erythritol + ATP <=> 2-Phospho-4-(cytidine 5'-diphospho)-2-C-methyl-D-erythritol + ADP (R05634, EC 2.7.1.148). Catalysed by 4-diphosphocytidyl-2-C-methyl-D-erythritol kinase: FPV25_05245.
- Anthraniloyl-CoA <=> 2-Methylquinolin-4-ol. Anthraniloyl-CoA + 2 Malonyl-CoA <=> 2-Methylquinolin-4-ol + 3 CO2 + 3 CoA (R12049, EC 2.3.1.-). Catalysed by acyl carrier protein: FPV25_01250, acpP (FPV25_07450).
- Indoleglycerol phosphate <=> Indole. Indoleglycerol phosphate <=> Indole + D-Glyceraldehyde 3-phosphate (R02340, EC 4.2.1.20). Catalysed by tryptophan synthase alpha chain: FPV25_06995; tryptophan synthase beta chain: trpB.
- L-Methionine <=> S-Adenosyl-L-methionine. Orthophosphate + Diphosphate + S-Adenosyl-L-methionine <=> ATP + L-Methionine + H2O (R00177, EC 2.5.1.6). Catalysed by S-adenosylmethionine synthetase: FPV25_03550.
- Acetyl-CoA + Oxaloacetate <=> Citrate. Citrate + CoA <=> Acetyl-CoA + H2O + Oxaloacetate (R00351, EC 2.3.3.5). Catalysed by 2-methylcitrate synthase: FPV25_03440.
- L-Arogenate <=> L-Phenylalanine. L-Arogenate <=> L-Phenylalanine + H2O + CO2 (R00691, EC 4.2.1.51). Catalysed by prephenate dehydratase: FPV25_04250.
- trans,trans-Farnesyl diphosphate <=> di-trans,poly-cis-Undecaprenyl diphosphate. trans,trans-Farnesyl diphosphate + 8 Isopentenyl diphosphate <=> di-trans,poly-cis-Undecaprenyl diphosphate + 8 Diphosphate (R06447, EC 2.5.1.31). Catalysed by undecaprenyl diphosphate synthase: FPV25_01815.
- Acyl-carrier protein + Malonyl-CoA <=> Malonyl-[acyl-carrier protein]. Malonyl-CoA + Acyl-carrier protein <=> CoA + Malonyl-[acyl-carrier protein] (R01626, EC 2.3.1.39). Catalysed by [acyl-carrier-protein] S-malonyltransferase: fabD (FPV25_01240).
- Acetyl-CoA <=> Malonyl-CoA. ATP + Acetyl-CoA + HCO3- <=> ADP + Orthophosphate + Malonyl-CoA (R00742, EC 6.4.1.2). Catalysed by acetyl-CoA carboxylase, biotin carboxylase subunit: accC (FPV25_01215); acetyl-CoA carboxylase carboxyl transferase subunit alpha: FPV25_01205; acetyl-CoA carboxylase carboxyl transferase subunit beta: FPV25_01210; acetyl-CoA carboxylase biotin carboxyl carrier protein: accB (FPV25_01225).
- Acetaldehyde <=> Acetate. Acetaldehyde + NAD+ + H2O <=> Acetate + NADH + H+ (R00710, EC 1.2.1.3). Catalysed by aldehyde dehydrogenase (NAD+): FPV25_07320.
- Propanoyl-CoA + Acetyl-CoA <=> 2-Methylacetoacetyl-CoA. Propanoyl-CoA + Acetyl-CoA <=> CoA + 2-Methylacetoacetyl-CoA (R00927, EC 2.3.1.16). Catalysed by acetyl-CoA acyltransferase: FPV25_02850.
- Malonyl-CoA <=> Dodecanoyl-[acyl-carrier protein]. Malonyl-CoA + Acetyl-CoA <=> Dodecanoyl-[acyl-carrier protein] (R11671). Catalysed by 3-oxoacyl-[acyl-carrier protein] reductase: FPV25_01080, fabG (FPV25_01235), FPV25_03885, FPV25_07765; [acyl-carrier-protein] S-malonyltransferase: fabD.
